# Cardiolipin Biosynthesis CL(i-12:0/16:0/i-18:0/23:0) (SMP0235333)

Organism: Homo sapiens
Category: Metabolite Pathway / Metabolic

## Description
Cardiolipin (CL) is an important component of the inner mitochondrial membrane where it constitutes about 20% of the total lipid composition. It is essential for the optimal function of numerous enzymes that are involved in mitochondrial energy metabolism (Wikipedia). Cardiolipin biosynthesis occurs mainly in the mitochondria, but there also exists an alternative synthesis route for CDP-diacylglycerol that takes place in the endoplasmic reticulum. This second route may supplement this pathway. All membrane-localized enzymes are coloured dark green in the image. First, dihydroxyacetone phosphate (or glycerone phosphate) from glycolysis is used by the cytosolic enzyme glycerol-3-phosphate dehydrogenase [NAD(+)] to synthesize sn-glycerol 3-phosphate. Second, the mitochondrial outer membrane enzyme glycerol-3-phosphate acyltransferase esterifies an acyl-group to the sn-1 position of sn-glycerol 3-phosphate to form 1-acyl-sn-glycerol 3-phosphate (lysophosphatidic acid or LPA). Third, the enzyme 1-acyl-sn-glycerol-3-phosphate acyltransferase converts LPA into phosphatidic acid (PA or 1,2-diacyl-sn-glycerol 3-phosphate) by esterifying an acyl-group to the sn-2 position of the glycerol backbone. PA is then transferred to the inner mitochondrial membrane to continue cardiolipin synthesis. Fourth, magnesium-dependent phosphatidate cytidylyltransferase catalyzes the conversion of PA into CDP-diacylglycerol. Fifth, CDP-diacylglycerol--glycerol-3-phosphate 3-phosphatidyltransferase synthesizes phosphatidylglycerophosphate (PGP). Sixth, phosphatidylglycerophosphatase and protein-tyrosine phosphatase dephosphorylates PGP to form phosphatidylglycerol (PG). Last, cardiolipin synthase catalyzes the synthesis of cardiolipin by transferring a phosphatidyl group from a second CDP-diacylglycerol to PG. It requires a divalent metal cation cofactor.

## Reactions among these elements
1. Dihydroxyacetone phosphate + NADH => Glycerol 3-phosphate + NAD; catalyst: Glycerol-3-phosphate dehydrogenase [NAD(+)], cytoplasmic (GPD1)
2. Isododecanoyl-CoA + Glycerol 3-phosphate => Coenzyme A + LysoPA(i-12:0/0:0); catalyst: Glycerol-3-phosphate acyltransferase (GPAM)

## Proteins
Glycerol-3-phosphate dehydrogenase [NAD(+)], cytoplasmic (GPD1, P21695); 1-Acyl-sn-glycerol-3-phosphate acyltransferase epsilon (AGPAT5, Q9NUQ2); Phosphatidate cytidylyltransferase 2 (CDS2, O95674); CDP-diacylglycerol--glycerol-3-phosphate 3-phosphatidyltransferase, mitochondrial (PGS1, Q32NB8); Phosphatidylglycerophosphatase and protein-tyrosine phosphatase 1 (PTPMT1, Q8WUK0); Cardiolipin synthase (CRLS1, Q9UJA2); Glycerol-3-phosphate acyltransferase

## Genes in the diagram
GPAM

## Metabolites
Coenzyme A; Cytidine monophosphate; Cytidine triphosphate; Dihydroxyacetone phosphate; Glycerol 3-phosphate; Hydrogen Ion; Isododecanoyl-CoA; LysoPA(i-12:0/0:0); NAD; NADH; PG(16:0/16:0); Phosphate; Pyrophosphate; Water

## References
PMID 16678169, PMID 21173190, PMID 22409430, PMID 18238778, PMID 16460752, PMID 24549054, PMID 7772607, PMID 14702039, PMID 17974005